L-isoleucine biosynthesis I (from threonine) in an organism or community that the file does not name
Subsystem of output_pathwaytools_CFT073 (PaulineGHG/aucomana), a genome-scale metabolic model of an organism or community that the file does not name. It holds 7 reactions and 14 genes.

1. Branched-chain amino acid aminotransferase
   L-isoleucine + 2-oxoglutarate <-> L-glutamate + (3S)-3-methyl-2-oxopentanoate  (cytosol)
   Genes: c4692

2. L-serine dehydratase 1
   L-threonine -> (2Z)-2-aminobut-2-enoate + H2O + H+  (cytosol)
   Genes: (c4694) or (c3875) or (c3365) or (c2219) or (c3870)

3. RXN-15121
   (2Z)-2-aminobut-2-enoate -> 2-iminobutanoate  (cytosol)

4. RXN-15123
   2-iminobutanoate + H2O + H+ -> 2-oxobutanoate + ammonium  (cytosol)

5. 2-aceto-2-hydroxy-butyrate synthase
   H+ + pyruvate + 2-oxobutanoate -> (S)-2-aceto-2-hydroxybutanoate + CO2  (cytosol)
   Genes: (c4691) or (c0096) or (c4596) or (c0095) or (c4595) or (c4690)

6. Ketol-acid reductoisomerase
   H+ + (S)-2-aceto-2-hydroxybutanoate + NADPH -> (R)-2,3-dihydroxy-3-methylpentanoate + NADP+  (cytosol)
   Genes: c4696

7. 2,3-Dihydroxy-3-methylvalerate dehydratase
   (R)-2,3-dihydroxy-3-methylpentanoate -> H2O + (3S)-3-methyl-2-oxopentanoate  (cytosol)
   Genes: c4693